AGORA2 Streptococcus agalactiae LMG 15092: Pentose and glucuronate interconversions
Organism: Streptococcus agalactiae LMG 15092
19 reactions and 24 genes.

reaction | equation | compartment | EC | gene rule | PMID
D-Arabinonate hydro-lyase | D-Arabinonate <-> 2-Dehydro-3-deoxy-D-xylonate + H2O | cytosol | - | WP_001270881.1 | -
L-arabinitol:NADP oxidoreductase | L-arabinitol + NADP+ <-> L-arabinose + H+ + NADPH | cytosol | 1.1.1.21 | SAG0088_RS119415 | -
L-arabinose isomerase | L-arabinose <-> L-Ribulose | cytosol | 5.3.1.4 | SAG0088_RS112150 or WP_001294268.1 or SAG0088_RS111980 | -
2-deoxy-D-gluconate 3-dehydrogenase | 2-Deoxy-D-gluconate + NAD+ <-> 3-Dehydro-2-deoxy-D-gluconate + H+ + NADH | cytosol | - | SAG0088_RS115360 | -
D-Gluconate:NAD+ 5-oxidoreductase | D-gluconate + NAD+ <-> 5-Dehydro-D-gluconate + H+ + NADH | cytosol | - | WP_000139174.1 | -
D-Galactono-1,4-lactone hydroxyacylhydrolase | gamma-D-Galactonolactone + H2O <-> D-Galactonate + H+ | cytosol | - | WP_000240202.1 | -
ATP:D-galacturonate 1-phosphotransferase | ATP + D-Galacturonate <-> ADP + D-Galacturonate 1-phosphate | cytosol | - | udk [WP_001227823.1] | -
glucuronate isomerase (D-glucuronate) | D-glucuronate <-> D-Fructuronate | cytosol | 5.3.1.12 | SAG0088_RS116530 or WP_000885296.1 | -
Mannonate oxidoreductase | D-Mannonate + NAD+ <-> D-Fructuronate + H+ + NADH | cytosol | 1.1.1.57 | SAG0088_RS116520 | -
glucuronate isomerase (D-galacturonate) | D-Galacturonate <-> D-Tagaturonate | cytosol | 5.3.1.12 | WP_000885296.1 or SAG0088_RS116530 | -
D-mannonate hydrolyase | D-Mannonate -> 2-Dehydro-3-deoxy-D-gluconate + H2O | cytosol | 4.2.1.8 | SAG0088_RS116525 or WP_000426045.1 | -
2-dehydro-3-deoxygluconokinase | 2-Dehydro-3-deoxy-D-gluconate + ATP -> 2-Dehydro-3-deoxy-D-gluconate 6-phosphate + ADP + H+ | cytosol | 2.7.1.178, 2.7.1.45 | (SAG0088_RS115370 or SAG0088_RS116550) or SAG0088_RS113240 | -
2-deoxy-D-gluconate 3-dehydrogenase | 2-Dehydro-3-deoxy-D-gluconate + NAD+ <-> 2,5-Diketo-3-deoxy-D-gluconate + H+ + NADH | cytosol | - | SAG0088_RS115360 | -
L-ribulose-5-phosphate 3-epimerase | L-Ribulose 5-phosphate <-> L-Xylulose 5-phosphate | cytosol | 5.1.3.22, 5.-.-.- | 1154821.3.308_38.peg | -
L-ribulose-phosphate 4-epimerase | L-Ribulose 5-phosphate <-> D-xylulose 5-phosphate(2-) | cytosol | 5.1.3.4 | SAG0088_RS116640 or WP_001129979.1 | -
Rhamnulose-1-phosphate aldolase (xylulose-1-phosphate) | L-Xylulose 1-phosphate -> Dihydroxyacetone phosphate + glycolaldehyde | cytosol | 4.1.2.19 | SAG0088_RS116585 | -
UDP galactose:undecaprenyl-phosphate galactose phosphotransferase | Undecaprenyl phosphate + UDP-D-galactose(2-) <-> alpha-D-Galactosyl-diphosphoundecaprenol + UMP | cytosol | - | SAG0088_RS112260 | -
UDP-glucose 4,6-hydro-lyase (UDP-4-dehydro-6-deoxy-D-glucose-forming) | UDPglucose <-> H2O + UDP-4-dehydro-6-deoxy-D-glucose | cytosol | - | SAG0088_RS116525 or WP_000426045.1 | -
xylose isomerase | aldehydo-D-xylose <-> D-xylulose | cytosol | 5.3.1.5 | SAG0088_RS119725 or QOR44_RS02235 [WP_000148892.1] | -

Genes: WP_001270881.1, SAG0088_RS119415, SAG0088_RS112150, WP_001294268.1, SAG0088_RS111980, SAG0088_RS115370, SAG0088_RS116550, SAG0088_RS113240, SAG0088_RS115360, WP_000139174.1, WP_000240202.1, udk, SAG0088_RS116530, WP_000885296.1, SAG0088_RS116520, SAG0088_RS116525, WP_000426045.1, 1154821.3.308_38.peg, SAG0088_RS116640, WP_001129979.1, SAG0088_RS116585, SAG0088_RS112260, SAG0088_RS119725, QOR44_RS02235